One subsystem of Lactobacillus salivarius strain AH43324 (Tjmoutinho/Lactobacillus), a genome-scale metabolic model of Ligilactobacillus salivarius: 4 reactions and 4 genes.
The model file names no subsystems; reactions are grouped by the subsystem or pathway that their identifiers have in BiGG, VMH, KEGG or MetaCyc, so a group may be only a fragment of its pathway.

reaction | equation | compartment | EC | gene rule | PMID
N-Formyl-L-aspartate amidohydrolase | H2O + N-Formyl-L-aspartate <=> L-Aspartate + Formate | cytosol | 3.5.1.15, 3.5.1.8 | 1624__SBML_DOTFSBML_DOT__peg_._1503 | -
N-Formimino-L-glutamate formiminohydrolase | L-Glutamate + Formamide => H2O + N-Formimino-L-glutamate | cytosol | 3.5.3.8 | 1624__SBML_DOTFSBML_DOT__peg_._579 | -
5-Formiminotetrahydrofolate:L-glutamate N-formiminotransferase | L-Glutamate + 5-Formiminotetrahydrofolate <=> Tetrahydrofolate + N-Formimino-L-glutamate | cytosol | 2.1.2.5 | 1624__SBML_DOTFSBML_DOT__peg_._522 | -
D-erythro-1-(Imidazol-4-yl)glycerol 3-phosphate hydro-lyase | D-erythro-imidazol-glycerol-phosphate => H2O + imidazole acetol-phosphate | cytosol | 4.2.1.19 | 1624__SBML_DOTFSBML_DOT__peg_._478 | -

Genes: 1624__SBML_DOTFSBML_DOT__peg_._1503, 1624__SBML_DOTFSBML_DOT__peg_._579, 1624__SBML_DOTFSBML_DOT__peg_._478, 1624__SBML_DOTFSBML_DOT__peg_._522

Subsystem: Histidine metabolism